Cardiolipin Biosynthesis CL(13:0/15:0/15:0/a-21:0) (SMP0666570)

Organism: Rattus norvegicus
Category: Metabolite Pathway / Metabolic
Propagated by homology from SMP0225883

Summary:
Cardiolipin (CL) is an important component of the inner mitochondrial membrane where it constitutes about 20% of the total lipid composition. It is essential for the optimal function of numerous enzymes that are involved in mitochondrial energy metabolism (Wikipedia). Cardiolipin biosynthesis occurs mainly in the mitochondria, but there also exists an alternative synthesis route for CDP-diacylglycerol that takes place in the endoplasmic reticulum. This second route may supplement this pathway. All membrane-localized enzymes are coloured dark green in the image. First, dihydroxyacetone phosphate (or glycerone phosphate) from glycolysis is used by the cytosolic enzyme glycerol-3-phosphate dehydrogenase [NAD(+)] to synthesize sn-glycerol 3-phosphate. Second, the mitochondrial outer membrane enzyme glycerol-3-phosphate acyltransferase esterifies an acyl-group to the sn-1 position of sn-glycerol 3-phosphate to form 1-acyl-sn-glycerol 3-phosphate (lysophosphatidic acid or LPA). Third, the enzyme 1-acyl-sn-glycerol-3-phosphate acyltransferase converts LPA into phosphatidic acid (PA or 1,2-diacyl-sn-glycerol 3-phosphate) by esterifying an acyl-group to the sn-2 position of the glycerol backbone. PA is then transferred to the inner mitochondrial membrane to continue cardiolipin synthesis. Fourth, magnesium-dependent phosphatidate cytidylyltransferase catalyzes the conversion of PA into CDP-diacylglycerol. Fifth, CDP-diacylglycerol--glycerol-3-phosphate 3-phosphatidyltransferase synthesizes phosphatidylglycerophosphate (PGP). Sixth, phosphatidylglycerophosphatase and protein-tyrosine phosphatase dephosphorylates PGP to form phosphatidylglycerol (PG). Last, cardiolipin synthase catalyzes the synthesis of cardiolipin by transferring a phosphatidyl group from a second CDP-diacylglycerol to PG. It requires a divalent metal cation cofactor.

References:
PMID 15057822, PMID 22673903, PMID 15489334, PMID 15632090